Path2Models BMID000000142534: Benzoxazinoid biosynthesis
Organism: Enterobacter cloacae subsp. dissolvens SDM
1 reaction and 1 gene.
The model assigns no subsystems; reactions are grouped by the KEGG pathway of their KEGG reaction, so a group may be only a fragment of its pathway. Arrows are two-way because the pipeline did not curate directions.

1. (1S,2R)-1-C-(indol-3-yl)glycerol 3-phosphate D-glyceraldehyde-3-phosphate-lyase, EC 4.1.2.8, 4.2.1.20
   indole + D-glyceraldehyde 3-phosphate ⇌ (1S,2R)-1-C-(indol-3-yl)glycerol 3-phosphate(2-)  (intracellular)
   Genes: A3UG_12890